Glycine, serine, alanine, and threonine metabolism in Staphylococcus aureus M1016
Subsystem of AGORA2 Staphylococcus aureus M1016, a genome-scale metabolic model of Staphylococcus aureus M1016, version 2.01. It holds 22 reactions and 23 genes.

1. aspartate kinase, irreversible (ASPKi)
   L-aspartate + ATP -> 4-Phospho-L-aspartate + ADP  (cytosol)
   Genes: 1158710.3.862.peg or 1158710.3.926.peg

2. aspartate-semialdehyde dehydrogenase (ASAD), EC 1.2.1.11
   L-Aspartate 4-semialdehyde + NADP+ + phosphate <-> 4-Phospho-L-aspartate + H+ + NADPH  (cytosol)
   Genes: 1158710.3.927_2.peg

3. choline dehydrogenase (CHOLD), EC 1.1.1.-, 1.1.1.1
   Choline + NAD+ -> betaine aldehyde + H+ + NADH  (cytosol)
   Genes: U57_RS14730

4. betaine-aldehyde dehydrogenase (BETALDHx), EC 1.2.1.8
   betaine aldehyde + H2O + NAD+ -> glycine betaine + 2 H+ + NADH  (cytosol)
   Genes: U57_RS14735

5. betaine-aldehyde dehydrogenase (BETALDHy), EC 1.2.1.8
   betaine aldehyde + H2O + NADP+ -> glycine betaine + 2 H+ + NADPH  (cytosol)
   Genes: U57_RS14735

6. glycerate dehydrogenase (GLYD), EC 1.1.1.29
   H+ + 3-hydroxypyruvate + NADH <-> D-glycerate + NAD+  (cytosol)
   Genes: U57_RS13220 or U57_RS06395

7. Glycerate dehydrogenase (NADP) (GLYDy), EC 1.1.1.79, 1.1.1.81
   H+ + 3-hydroxypyruvate + NADPH <-> D-glycerate + NADP+  (cytosol)
   Genes: U57_RS06395 or U57_RS13220

8. homoserine dehydrogenase (NADH) (HSDx), EC 1.1.1.3
   L-homoserine + NAD+ <-> L-Aspartate 4-semialdehyde + H+ + NADH  (cytosol)
   Genes: 1158710.3.863.peg

9. homoserine dehydrogenase (NADPH) (HSDy), EC 1.1.1.3
   L-homoserine + NADP+ <-> L-Aspartate 4-semialdehyde + H+ + NADPH  (cytosol)
   Genes: 1158710.3.863.peg

10. homoserine kinase (HSK), EC 2.7.1.39
   ATP + L-homoserine -> ADP + H+ + O-phosphonato-L-homoserine(2-)  (cytosol)
   Genes: 1158710.3.865_6.peg

11. Threonine Synthase (THRS), EC 4.2.3.1
   H2O + O-phosphonato-L-homoserine(2-) -> phosphate + L-threonine  (cytosol)
   Genes: 1158710.3.864.peg

12. Threonine aldolase (THRAi)
   L-threonine -> Acetaldehyde + Glycine  (cytosol)
   Genes: 1158710.3.851.peg

13. glycine-cleavage complex (GCCa), EC 1.4.4.2
   Glycine + H+ + Lipoylprotein -> S-Aminomethyldihydrolipoylprotein + CO2  (cytosol)
   Genes: U57_RS09370 or U57_RS09375

14. glycine cleavage complex (GCCb), EC 2.1.2.10
   S-Aminomethyldihydrolipoylprotein + 5,6,7,8-Tetrahydrofolate -> Dihydrolipolprotein + 5,10-Methylenetetrahydrofolate + Ammonium  (cytosol)
   Genes: U57_RS09380 and U57_RS05730

15. glycine-cleavage complex (GCCc), EC 1.8.1.4
   Dihydrolipolprotein + NAD+ -> H+ + Lipoylprotein + NADH  (cytosol)
   Genes: (U57_RS05730 and unknown gene) or (U57_RS05730 and U57_RS09375 and U57_RS09370)

16. Glycine Hydroxymethyltransferase, Reversible (GHMT2r), EC 2.1.2.1
   L-serine + 5,6,7,8-Tetrahydrofolate <-> Glycine + H2O + 5,10-Methylenetetrahydrofolate  (cytosol)
   Genes: 1158710.3.1623.peg

17. glycine C-acetyltransferase irreversible (GLYATi)
   Acetyl-CoA + Glycine -> L-2-amino-3-oxobutanoic acid + CoA  (cytosol)
   Genes: 1158710.3.72_4.peg

18. L-threonine dehydrogenase (THRD), EC 1.1.1.103
   NAD+ + L-threonine -> L-2-amino-3-oxobutanoic acid + H+ + NADH  (cytosol)
   Genes: 1158710.3.75.peg

19. L-Threonine Deaminase (THRD_L), EC 4.3.1.19
   L-threonine -> 2-Oxobutanoate + Ammonium  (cytosol)
   Genes: 1158710.3.1572_3.peg or 1158710.3.970_2.peg

20. 3-Phospho-D-glycerateNAD+ 2-oxidoreductase (PGCDr), EC 1.1.1.95
   3-Phospho-D-glycerate + NAD+ <-> 3-phosphonatooxypyruvate(3-) + H+ + NADH  (cytosol)
   Genes: U57_RS10285

21. Phosphoserine Transaminase (PSERT), EC 2.6.1.52
   3-phosphonatooxypyruvate(3-) + L-glutamate -> 2-Oxoglutarate + O-Phospho-L-serine  (cytosol)
   Genes: 1158710.3.1254_3.peg

22. Phosphoserine Phosphatase (L-Serine) (PSP_L), EC 3.1.3.3
   H2O + O-Phospho-L-serine -> phosphate + L-serine  (cytosol)
   Genes: 1158710.3.1256_4.peg

Genes: 1158710.3.927_2.peg, 1158710.3.862.peg, 1158710.3.926.peg, U57_RS14735, U57_RS14730, U57_RS09370, U57_RS09375, U57_RS09380, U57_RS05730, 1158710.3.1623.peg, 1158710.3.72_4.peg, U57_RS13220, U57_RS06395, 1158710.3.863.peg, 1158710.3.865_6.peg, U57_RS10285, 1158710.3.1254_3.peg, 1158710.3.1256_4.peg, 1158710.3.851.peg, 1158710.3.75.peg, 1158710.3.1572_3.peg, 1158710.3.970_2.peg, 1158710.3.864.peg